Terpenoid backbone biosynthesis in Agrobacterium fabrum str. C58
Subsystem of Agrobacterium tumefaciens str. C58 (ModelSEED/ProjectNotebooks), a genome-scale metabolic model of Agrobacterium fabrum str. C58. It holds 12 reactions and 7 genes.
The model file names no subsystems; reactions are grouped by the subsystem or pathway that their identifiers have in BiGG, VMH, KEGG or MetaCyc, so a group may be only a fragment of its pathway.

reaction | equation | compartment | EC | gene rule | PMID
rxn04996: dimethyallyl diphosphate:NADP+ oxidoreductase | NADPH + 1-Hydroxy-2-methyl-2-butenyl 4-diphosphate + H+ → H2O + DMAPP + NADP | cytosol | 1.17.1.2 | peg_1138 | -
rxn01213: Dimethylallyl-diphosphate:isopentenyl-diphosphate | Isopentenyldiphosphate + DMAPP → PPi + Geranyldiphosphate | cytosol | 2.5.1.1 | peg_2010 or peg_1544 | -
rxn01466: Geranyl-diphosphate:isopentenyl-diphosphate geranyltrans-transferase | Isopentenyldiphosphate + Geranyldiphosphate → Farnesyldiphosphate + PPi | cytosol | 2.5.1.10 | peg_2010 or peg_1544 | -
rxn01486: trans,trans-Farnesyl-diphosphate:isopentenyl-diphosphate | Farnesyldiphosphate + Isopentenyldiphosphate → PPi + Geranylgeranyl diphosphate | cytosol | 2.5.1.29 | peg_2010 or peg_1544 | -
rxn04113: isopentenyl-diphosphate:NAD(P)+ oxidoreductase | NADPH + 1-Hydroxy-2-methyl-2-butenyl 4-diphosphate + H+ → H2O + Isopentenyldiphosphate + NADP | cytosol | 1.17.1.2 | peg_1138 | -
rxn04308: di-trans,poly-cis-Decaprenyl-diphosphate:isopentenyl-diphosphate | trans,trans,cis-Geranylgeranyl diphosphate + 7 Isopentenyldiphosphate → Bactoprenyl diphosphate + 7 PPi | cytosol | 2.5.1.31 | peg_1719 | -
rxn08756: 1-hydroxy-2-methyl-2-(E)-butenyl 4-diphosphate reductase (ipdp) | NADH + 1-Hydroxy-2-methyl-2-butenyl 4-diphosphate + H+ → H2O + Isopentenyldiphosphate + NAD | cytosol | 1.17.1.2 | peg_1138 | -
rxn03958: 1-Deoxy-D-xylulose-5-phosphate isomeroreductase | NADP + 2-C-methyl-D-erythritol4-phosphate ⇌ 1-deoxy-D-xylulose5-phosphate + NADPH + H+ | cytosol | 1.1.1.267 | peg_1774 | -
rxn08352: 1-hydroxy-2-methyl-2-(E)-butenyl 4-diphosphate reductase (dmpp) | NADH + 1-Hydroxy-2-methyl-2-butenyl 4-diphosphate + H+ → H2O + DMAPP + NAD | cytosol | 1.17.1.2 | peg_1138 | -
rxn03907: CTP: 2-C-Methyl-D-erythritol 4-phosphate cytidylyltransferase | CTP + 2-C-methyl-D-erythritol4-phosphate ⇌ 4--cytidine5-diphospho-2-C-methyl-D-erythritol + PPi | cytosol | 2.7.7.60 | peg_1850 | -
rxn03908: ATP: 4-(Cytidine 5'-diphospho)-2-C-methyl-D-erythritol | 4--cytidine5-diphospho-2-C-methyl-D-erythritol + ATP ⇌ 2-phospho-4--cytidine5-diphospho-2-C-methyl-D-erythritol + ADP | cytosol | 2.7.1.148 | peg_1542 | -
rxn03910: 2-Phospho-4-(cytidine 5'-diphospho)-2-C-methyl-D-erythritol | 2-phospho-4--cytidine5-diphospho-2-C-methyl-D-erythritol ⇌ CMP + 2-C-methyl-D-erythritol2-4-cyclodiphosphate | cytosol | 4.6.1.12 | peg_1850 | -

Genes: peg_1138, peg_2010, peg_1544, peg_1719, peg_1774, peg_1542, peg_1850